PS_utrecht_gapfilled_RCH2-glucose (NJPBioInfoProjects/bf768_final_project_psimiae_database), a genome-scale metabolic model of an organism or community that the file does not name: subsystems with one or two reactions
The model file names no subsystems; reactions are grouped by the subsystem or pathway that their identifiers have in BiGG, VMH, KEGG or MetaCyc, so a group may be only a fragment of its pathway.

aerobic respiration I (cytochrome c)
1. dihydronicotinamide adenine dinucleotide-coenzyme Q reductase, EC 1.6.5.2, 1.6.5.9, 1.6.5.3
   NADH + H+ + Ubiquinone-8 → NAD + Ubiquinol-8  (cytosol)
   Genes: (PS417_00115 and PS417_09490) or (PS417_26280 and PS417_03185)

ATP biosynthesis
1. F(1)-ATPase, EC 3.6.3.14, 7.1.2.2
   4 H+ [extracellular space] + ADP [cytosol] + Phosphate [cytosol] → ATP [cytosol] + 3 H+ [cytosol] + H2O [cytosol]

(aminomethyl)phosphonate degradation
1. diphosphate phosphohydrolase, EC 3.6.1.1
   H2O + PPi → 2 Phosphate + H+  (cytosol)
   Genes: PS417_24845

Lysine degradation
1. glutarate-semialdehyde:NAD+ oxidoreductase, EC 1.2.1.20
   H2O + NAD + 5-Oxopentanoate → NADH + 2 H+ + Glutarate  (cytosol)
   Genes: PS417_24810 and PS417_14675 and PS417_16735 and PS417_11170 and PS417_17930 and PS417_18205 and PS417_04200 and PS417_13035 and PS417_27745 and PS417_22085 and PS417_07290 and PS417_02645 and PS417_17430
2. 6-Amino-2-oxohexanoate cyclation
   2-Oxo-6-aminocaproate → H2O + H+ + delta1-Piperideine-2-carboxylate  (cytosol)

Nitrogen metabolism
1. carbamate hydro-lyase, EC 3.5.1.110, 4.2.1.104
   2 H+ + Carbamate → CO2 + NH3  (cytosol)

Transport, Peroxisomal
1. Ammonia transport via diffusion
   NH3 [extracellular space] ⇌ NH3 [cytosol]
   Genes: PS417_08635

Folate biosynthesis
1. ATP:2-amino-4-hydroxy-6-hydroxymethyl-7,8-dihydropteridine 6'-pyrophosphotransferase, EC 2.7.6.3
   ATP + 6-hydroxymethyl dihydropterin → AMP + H+ + 2-Amino-4-hydroxy-6-hydroxymethyl-7-8-dihydropteridinediphosphate  (cytosol)
   Genes: PS417_23905 and PS417_25850
2. 2-Amino-4-hydroxy-6-(erythro-1,2,3-trihydroxypropyl) dihydropteridine triphosphate phosphohydrolase (alkaline optimum), EC 3.1.3.1
   3 H2O + 7,8-Dihydroneopterin 3'-triphosphate → 3 Phosphate + 3 H+ + Dihydroneopterin  (cytosol)
   Genes: PS417_09165 and PS417_11310 and PS417_03980

Tryptophan metabolism
1. rxn02989
   2-Amino-3-carboxymuconate semialdehyde → H2O + Quinolinate  (cytosol)
2. L-tryptophan indole-lyase (deaminating; pyruvate-forming), EC 4.1.99.1
   NH3 + indol + Pyruvate → H2O + L-Tryptophan  (cytosol)

Transport, Nuclear
1. Transport of a-ketoglutarate, extracellular, EC 2.A.1.6.-
   2-Oxoglutarate [extracellular space] + H+ [extracellular space] ⇌ 2-Oxoglutarate [cytosol] + H+ [cytosol]
   Genes: PS417_06725
2. L-glutamine reversible transport via proton symport
   H+ [extracellular space] + L-Glutamine [extracellular space] ⇌ L-Glutamine [cytosol] + H+ [cytosol]

Transport, periplasmatic
1. Uracil permease, EC 2.A.40.-.-
   H+ [extracellular space] + Uracil [extracellular space] ⇌ H+ [cytosol] + Uracil [cytosol]
   Genes: PS417_08045
2. L-proline transport in via proton symport
   L-Proline [extracellular space] + H+ [extracellular space] ⇌ L-Proline [cytosol] + H+ [cytosol]

arsenic detoxification (mammals)
1. arsenite transporter via uniport
   Arsenite [cytosol] ⇌ Arsenite [extracellular space]
   Genes: PS417_14170

9-decynoate biosynthesis
1. acyl-[acyl-carrier-protein] synthetase  (n-C10:0), EC 6.2.1.20
   ATP + Decanoate + ACP → PPi + AMP + H+ + Decanoyl-ACP  (cytosol)
   Genes: PS417_24515 and PS417_02105 and PS417_02110 and PS417_21435

muropeptide degradation
1. L-alanyl-gamma-glutamate epimerase, EC 5.1.1.-, 5.1.1.20
   L-alanine-D-glutamate ⇌ L-alanine-L-glutamate  (cytosol)
   Genes: PS417_13320

molybdenum cofactor biosynthesis
1. rxn45996_c0, EC 4.6.1.17
   H2O + (8S)-3',8-cyclo-7,8-dihydroguanosine 5'-triphosphate ⇌ PPi + 8-amino-2,12,12-trihydroxy-4,4a,5a,6,9,10,11,11a,12,12a-decahydro-[1,3,2]dioxaphosphinino[4',5':5,6]pyrano[3,2-g]pteridine 2-oxide  (cytosol)
   Genes: PS417_04865

L-lysine degradation VII
1. RXN-8243
   H2O2 + 2-Oxo-6-aminocaproate → H2O + CO2 + 5-Aminopentanoate  (cytosol)

biotin biosynthesis I
1. 3-oxo-glutaryl-[acp] methyl ester synthase
   Malonyl-acyl-carrierprotein- + Malonyl-acp-methyl-ester ⇌ CO2 + ACP + 3-Ketoglutaryl-ACP-methyl-ester  (cytosol)
   Genes: PS417_08975 and PS417_02120 and PS417_21430 and PS417_13680 and PS417_02030 and PS417_20570 and PS417_02045
2. RXN-11479, EC 2.3.1.41
   Malonyl-acyl-carrierprotein- + Glutaryl-ACP-methyl-esters → CO2 + ACP + 3-Ketopimeloyl-ACP-methyl-esters  (cytosol)
   Genes: PS417_08975 and PS417_02120 and PS417_21430 and PS417_13680 and PS417_02030 and PS417_20570 and PS417_02045

iron reduction and absorption
1. Fe2+:NAD+ oxidoreductase, EC 1.16.1.7
   NAD + 2 Fe2+ + H+ ⇌ 2 fe3 + NADH  (cytosol)

Thiamine metabolism
1. ATP:thiamine diphosphotransferase, EC 2.7.6.2
   ATP + Thiamin → AMP + TPP + H+  (cytosol)

Cofactor Metabolism
1. 2-succinyl-6-hydroxy-2,4-cyclohexadiene-1-carboxylate synthase
   Isochorismate + 4-Oxobutanoate → SHCHC + Pyruvate  (cytosol)

Nucleotide Metabolism
1. adenylate kinase (Inorganic triphosphate)
   AMP + Triphosphate → ADP + PPi  (cytosol)

Valine, leucine, and isoleucine metabolism
1. 3-isopropylmalate dehydrogenase
   NAD + 2-Isopropylmalate → 4MOP + CO2 + NADH  (cytosol)

alliin metabolism
1. 2-Aminoacrylate aminohydrolase, EC 4.3.1.17
   NH3 + Pyruvate → Dehydroalanine + H2O  (cytosol)

Alternate Carbon Metabolism
1. UDP-N-acetyl-D-glucosamine pyrophosphohydrolase (periplasm), EC 3.6.1.45
   2 H+ + UMP + N-Acetyl-D-glucosamine1-phosphate → UDP-N-acetylglucosamine + H2O  (cytosol)
2. Glycerone phosphate phosphohydrolase (alkaline optimum), EC 3.1.3.2, 3.1.3.1
   H2O + Glycerone-phosphate → Glycerone + Phosphate  (cytosol)

Transport of unknown mechanism
1. 4-Aminobenzoate mitochondrial transport via diffusion
   ABEE [extracellular space] → ABEE [cytosol]

Pyruvate metabolism
1. phosphate:oxaloacetate carboxy-lyase (adding phosphate;phosphoenolpyruvate-forming), EC 4.1.1.31
   H2O + Phosphoenolpyruvate + CO2 → Oxaloacetate + H+ + Phosphate  (cytosol)
2. (S)-lactate acetaldehyde-lyase (formate-forming), EC 4.1.2.36
   L-Lactate → Acetaldehyde + Formate  (cytosol)

Glycerolipid metabolism
1. glycerol:NAD+ 2-oxidoreductase, EC 1.1.1.6
   Glycerone + H+ + NADH → NAD + Glycerol  (cytosol)

nucleoside and nucleotide degradation (archaea)
1. ribose 1,5-bisphosphate isomerase, EC 5.3.1.29
   D-Ribulose 1,5-bisphosphate + 2 H+ → Ribose 1,5-bisphosphate  (cytosol)

superpathway of chorismate metabolism
1. 1,4-dihydroxy-2-naphthoate octaprenyltransferase, EC 2.5.1.74
   Farnesylfarnesylgeraniol + 1-4-Dihydroxy-2-naphthoate → CO2 + 2-Demethylmenaquinol 8 + PPi  (cytosol)

superpathway of branched chain amino acid biosynthesis
1. ketol-acid reductoisomerase (2-Acetolactate), EC 1.1.1.86
   H+ + NADPH + 2-Aceto-2-hydroxybutanoate → 2,3-Dihydroxy-3-methylvalerate + NADP  (cytosol)

NAD/NADH phosphorylation and dephosphorylation
1. ATP:NADH 2'-phosphotransferase, EC 2.7.1.86
   NADH + ATP → ADP + NADPH + H+  (cytosol)

beta-Alanine metabolism
1. 3-Oxopropanoate:NAD+ oxidoreductase (decarboxylating, CoA-acetylating), EC 1.2.1.18, 1.2.1.27
   CO2 + Acetyl-CoA + NADH → 3-Oxopropanoate + NAD + CoA  (cytosol)
2. L-Alanine:3-oxopropanoate aminotransferase, EC 2.6.1.18
   3-Oxopropanoate + L-Alanine → Pyruvate + beta-Alanine  (cytosol)

Lipid A-core biosynthesis (E. coli K-12)
1. heptosyltransferase I (LPS core synthesis), EC 2.4.-.-
   3 H+ + kdo2-lipid a + ADP-L-glycero-D-manno-heptose → heptosyl-kdo2-lipidA + ADP  (cytosol)
2. heptosyltransferase II (LPS core synthesis), EC 2.-.-.-
   heptosyl-kdo2-lipidA + ADP-L-glycero-D-manno-heptose → heptosyl-heptosyl-kdo2-lipidA + ADP  (cytosol)

superpathway of (Kdo)2-lipid A biosynthesis
1. D-arabinose-5-phosphate aldose-ketose-isomerase, EC 5.3.1.13
   D-Ribulose5-phosphate → D-Arabinose5-phosphate  (cytosol)

Valine, leucine and isoleucine degradation
1. L-leucine:NAD+ oxidoreductase(deaminating), EC 1.4.1.9
   4MOP + H+ + NADH + NH3 → NAD + H2O + L-Leucine  (cytosol)
2. L-Valine:NAD+ oxidoreductase(deaminating), EC 1.4.1.23, 1.4.1.-, 1.4.1.9
   NH3 + NADH + H+ + 3-Methyl-2-oxobutanoate → H2O + NAD + L-Valine  (cytosol)

D-Alanine metabolism
1. D-AlanineD-Alanine ligase (ADP-forming), EC 6.3.2.4
   ATP + 2 D-Alanine → Ala-Ala + H+ + ADP + Phosphate  (cytosol)

Cofactor and Prosthetic Group Biosynthesis
1. S-adenosylmethione:2-demethylmenaquinone methyltransferase
   S-Adenosyl-L-methionine + 2-Demethylmenaquinone 8 → S-Adenosyl-homocysteine + H+ + Menaquinone 8  (cytosol)
2. protoporphyrinogen oxidase (anaerobic), EC 1.3.3.4
   ProtoporphyrinogenIX + 3 Fumarate → 3 Succinate + Protoporphyrin  (cytosol)

L-lysine biosynthesis I
1. L-Aspartate-4-semialdehyde hydro-lyase (adding pyruvate and cyclizing), EC 4.2.1.52
   Pyruvate + L-Aspartate4-semialdehyde → 2 H2O + Dihydrodipicolinate + H+  (cytosol)

Phenylalanine metabolism
1. L-phenylalanine:NAD+ oxidoreductase (deaminating), EC 1.4.1.20
   Phenylpyruvate + NADH + NH3 + H+ → H2O + NAD + L-Phenylalanine  (cytosol)

Riboflavin metabolism
1. ATP:riboflavin 5'-phosphotransferase, EC 2.7.1.26
   ATP + Riboflavin → ADP + H+ + FMN  (cytosol)
2. FAD nucleotidohydrolase, EC 3.6.1.18, 3.6.1.9
   2 H+ + FMN + AMP → FAD + H2O  (cytosol)

Vitamin B6 metabolism
1. Pyridoxal 5-phosphate synthase
   L-Glutamine + Glyceraldehyde3-phosphate + D-Ribulose5-phosphate → 3 H2O + Phosphate + L-Glutamate + Pyridoxal phosphate + H+  (cytosol)

Threonine and Lysine Metabolism
1. diaminopimelate dehydrogenase
   NH3 + NADPH + 2 H+ + tetrahydrodipicolinate → NADP + meso-2,6-Diaminopimelate  (cytosol)

Alanine and Aspartate Metabolism
1. D-Amino acid dehydrogenase, EC 1.4.99.1
   NH3 + FADH2 + Pyruvate → H+ + D-Alanine + H2O + FAD  (cytosol)

Carbon fixation in photosynthetic organisms
1. D-fructose-6-phosphate D-erythrose-4-phosphate-lyase (adding phosphate; acetyl-phosphate-forming), EC 4.1.2.22
   Phosphate + D-fructose-6-phosphate → H2O + D-Erythrose4-phosphate + Acetylphosphate  (cytosol)
2. 3-phospho-D-glycerate carboxy-lyase (dimerizing; D-ribulose-1,5-bisphosphate-forming), EC 4.1.1.39
   2 3-Phosphoglycerate + 2 H+ → CO2 + H2O + D-Ribulose 1,5-bisphosphate  (cytosol)

Fatty acid oxidation
1. hexadecenoyl-coa cis-trans isomerization, EC 5.3.3.8
   Hexadecenoyl-CoA → H+ + (2E)-Hexadecenoyl-CoA  (cytosol)